One subsystem of Model Exported from COBRA Toolbox (duartetorreserick/Genome-scale_metabolic_reconstruction), a genome-scale metabolic model of an organism or community that the file does not name: 3 reactions and 2 genes.
The model file names no subsystems; reactions are grouped by the subsystem or pathway that their identifiers have in BiGG, VMH, KEGG or MetaCyc, so a group may be only a fragment of its pathway.

1. pyridoxamine-5'-phosphate phosphohydrolase, EC 3.1.3.74
   H2O + pyridoxamine 5'-phosphate → phosphate + pyridoxamine  (cytosol)

2. pyridoxine-5'-phosphate phosphohydrolase, EC 3.1.3.74
   H2O + pyridoxine 5'-phosphate → phosphate + pyridoxine  (cytosol)

3. Pyridoxine:NADP+ 4-oxidoreductase, EC 1.1.1.65
   NADP+ + pyridoxine ⇌ H+ + NADPH + pyridoxal  (cytosol)
   Genes: G_PHVUL.009G049500 or G_PHVUL.006G028400

Subsystem: pyridoxal 5'-phosphate salvage II (plants)